AGORA2 Edwardsiella tarda NBRC 105688: Glycine, serine, alanine, and threonine metabolism
Organism: Edwardsiella tarda NBRC 105688
25 reactions and 45 genes.

reaction | equation | compartment | EC | gene rule | PMID
ALSPT: O3-acetyl-L-serine:pyrazole 1-(2-amino-2-carboxyethyl)transferase | O-Acetyl-L-serine + Pyrazole ⇌ Acetate + beta-Pyrazol-1-ylalanine + proton | cytosol | - | kdsA [WP_005284779.1] | -
ASPKi: aspartate kinase, irreversible | L-aspartate + ATP → 4-Phospho-L-aspartate + ADP | cytosol | - | (ET1_RS09460 or ET1_RS06515 or ET1_RS15075) or (ET1_RS15605 or argB [WP_005280610.1]) | -
ASAD: aspartate-semialdehyde dehydrogenase | L-Aspartate 4-semialdehyde + Nicotinamide adenine dinucleotide phosphate + hydrogenphosphate ⇌ 4-Phospho-L-aspartate + proton + Nicotinamide adenine dinucleotide phosphate - reduced | cytosol | 1.2.1.11 | (asd [WP_005290677.1] or K8O98_RS13550 [WP_005294543.1] or ET1_RS09145) or (K8O98_RS13550 [WP_005294543.1] or asd [WP_005290677.1] or ET1_RS09145) | -
CHOLSH: Choline sulfate sulfohydrolase | Choline sulfate + Water → Choline + proton + sulfate | cytosol | 3.1.6.6 | ET1_RS11985 or ET1_RS12195 | -
CHOLD: choline dehydrogenase | Choline + Nicotinamide adenine dinucleotide → betaine aldehyde + proton + Nicotinamide adenine dinucleotide - reduced | cytosol | 1.1.1.-, 1.1.1.1 | ET1_RS07450 or WP_005283010.1 or ET1_RS01610 | -
GLYD: glycerate dehydrogenase | proton + 3-hydroxypyruvate + Nicotinamide adenine dinucleotide - reduced ⇌ D-glycerate + Nicotinamide adenine dinucleotide | cytosol | 1.1.1.29 | ET1_RS01130 or ET1_RS01130 or ET1_RS01130 | -
GLYDy: Glycerate dehydrogenase (NADP) | proton + 3-hydroxypyruvate + Nicotinamide adenine dinucleotide phosphate - reduced ⇌ D-glycerate + Nicotinamide adenine dinucleotide phosphate | cytosol | 1.1.1.79, 1.1.1.81 | ET1_RS01130 or ET1_RS01130 | -
HSDx: homoserine dehydrogenase (NADH) | L-homoserine + Nicotinamide adenine dinucleotide ⇌ L-Aspartate 4-semialdehyde + proton + Nicotinamide adenine dinucleotide - reduced | cytosol | 1.1.1.3 | (ET1_RS09460 or ET1_RS06515) or (ET1_RS06515 or ET1_RS09460) | -
HSDy: homoserine dehydrogenase (NADPH) | L-homoserine + Nicotinamide adenine dinucleotide phosphate ⇌ L-Aspartate 4-semialdehyde + proton + Nicotinamide adenine dinucleotide phosphate - reduced | cytosol | 1.1.1.3 | (ET1_RS09460 or ET1_RS06515) or (ET1_RS06515 or ET1_RS09460) | -
HSK: homoserine kinase | ATP + L-homoserine → ADP + proton + O-phosphonato-L-homoserine(2-) | cytosol | 2.7.1.39 | thrB [WP_005282415.1] or ET1_RS06520 | -
THRS: Threonine Synthase | Water + O-phosphonato-L-homoserine(2-) → hydrogenphosphate + L-threonine | cytosol | 4.2.3.1 | ET1_RS06525 or WP_005282418.1 | -
THRAi: Threonine aldolase | L-threonine → Acetaldehyde + Glycine | cytosol | - | ET1_RS13875 or ltaE [WP_005287681.1] | -
GCCa: glycine-cleavage complex | Glycine + proton + Lipoylprotein → S-Aminomethyldihydrolipoylprotein + Carbon dioxide | cytosol | 1.4.4.2 | ET1_RS12080 | -
GCCb: glycine cleavage complex | S-Aminomethyldihydrolipoylprotein + 5,6,7,8-Tetrahydrofolate → Dihydrolipolprotein + 5,10-Methylenetetrahydrofolate + Ammonium | cytosol | 2.1.2.10 | (ET1_RS12075 and ET1_RS12070) or (WP_005283762.1 or ET1_RS12910) | -
GCCc: glycine-cleavage complex | Dihydrolipolprotein + Nicotinamide adenine dinucleotide → proton + Lipoylprotein + Nicotinamide adenine dinucleotide - reduced | cytosol | 1.8.1.4 | ET1_RS15620 or (ET1_RS12080 and ET1_RS12075) or unknown genes and ET1_RS12075) | -
GHMT2r: Glycine Hydroxymethyltransferase, Reversible | L-serine + 5,6,7,8-Tetrahydrofolate ⇌ Glycine + Water + 5,10-Methylenetetrahydrofolate | cytosol | 2.1.2.1 | (WP_005289587.1 or ET1_RS07645) or ET1_RS00680 | -
GLYATi: glycine C-acetyltransferase irreversible | Acetyl-CoA + Glycine → L-2-amino-3-oxobutanoic acid + Coenzyme A | cytosol | - | ET1_RS14440 | -
THRD: L-threonine dehydrogenase | Nicotinamide adenine dinucleotide + L-threonine → L-2-amino-3-oxobutanoic acid + proton + Nicotinamide adenine dinucleotide - reduced | cytosol | 1.1.1.103 | (ET1_RS14445 or WP_005297094.1) or (WP_005297094.1 or ET1_RS14445) | -
THRD_L: L-Threonine Deaminase | L-threonine → 2-Oxobutanoate + Ammonium | cytosol | 4.3.1.19 | ET1_RS13305 or ET1_RS14480 | -
OCSERAL: O-carbamoyl-L-serine ammonia-lyase (decarboxylating; pyruvate-forming) | Water + proton + O-Carbamoyl-L-serine ⇌ Carbon dioxide + 2 Ammonium + Pyruvate | cytosol | - | K8O98_RS12840 [WP_005287847.1] or K8O98_RS09725 [WP_005293598.1] | -
PGCDr: 3-Phospho-D-glycerateNAD+ 2-oxidoreductase | 3-Phospho-D-glycerate + Nicotinamide adenine dinucleotide ⇌ 3-phosphonatooxypyruvate(3-) + proton + Nicotinamide adenine dinucleotide - reduced | cytosol | 1.1.1.95 | ET1_RS12035 or WP_005282132.1 | -
PSERT: Phosphoserine Transaminase | 3-phosphonatooxypyruvate(3-) + L-glutamate → 2-Oxoglutarate + O-Phospho-L-serine | cytosol | 2.6.1.52 | ET1_RS14100 | -
PSP_L: Phosphoserine Phosphatase (L-Serine) | Water + O-Phospho-L-serine → hydrogenphosphate + L-serine | cytosol | 3.1.3.3 | ET1_RS15385 or WP_005281783.1 | -
CYSTS2: L-Serine hydro-lyase (adding homocysteine) | Hydrogen sulfide + L-serine → L-cysteine + Water | cytosol | - | ET1_RS04090 | -
SERD_D: d_Serine deaminase | D-serine → Ammonium + Pyruvate | cytosol | 4.3.1.18 | WP_005293948.1 or ET1_RS03570 | -